Glycerophospholipid metabolism in Haemophilus somnus (strain 129Pt)
Subsystem of Path2Models BMID000000140223, a genome-scale metabolic model of Haemophilus somnus (strain 129Pt). It holds 20 reactions and 28 genes.
The model assigns no subsystems; reactions are grouped by the KEGG pathway of their KEGG reaction, so a group may be only a fragment of its pathway. Arrows are two-way because the pipeline did not curate directions.

reaction | equation | compartment | EC | gene rule | PMID
MNXR58187_i: CDP-diacylglycerol:L-serine 3-phosphatidyltransferase | H(+) + CMP + 3-sn-phosphatidyl-L-serine <-> a CDP-diacylglycerol + L-serine | intracellular | 2.7.8.8 | HS_0300 or MetaCyc_GJ7V_314_MONOMER | -
MNXR5890_i: CTP:phosphatidate cytidyltransferase | H(+) + diphosphate(3-) + a CDP-diacylglycerol <-> H(+) + a 1,2-diacylglycerol-3-phosphate + CTP(3-) | intracellular | 2.7.7.41 | HS_0982 or MetaCyc_GJ7V_1016_MONOMER | -
MNXR7806_i: acyl-CoA:1-acyl-sn-glycerol-3-phosphate 2-O-acyltransferase | a 1,2-diacylglycerol-3-phosphate + CoA <-> 1-acyl-sn-glycerol 3-phosphate + acyl-CoA | intracellular | 2.3.1.51 | HS_0499 or MetaCyc_GJ7V_113_MONOMER or MetaCyc_GJ7V_522_MONOMER | -
MNXR6027_i: acyl-CoA:sn-glycerol-3-phosphate 1-O-acyltransferase | CoA + 1-acyl-sn-glycerol 3-phosphate <-> acyl-CoA + sn-glycerol 3-phosphate(2-) | intracellular | 2.3.1.15 | HS_0385 or HS_1297 or MetaCyc_GJ7V_402_MONOMER | -
MNXR2803_i: sn-Glycero-3-phosphoethanolamine glycerophosphohydrolase | H2O + sn-glycero-3-phosphoethanolamine zwitterion <-> H(+) + ethanolamine + sn-glycerol 3-phosphate(2-) | intracellular | 3.1.4.2, 3.1.4.46 | HS_0510 | -
MNXR57369_i: L-1-phosphatidylethanolamine:L-serine phosphatidyltransferase | ethanolamine + 3-sn-phosphatidyl-L-serine <-> sn-glycero-3-phosphoethanolamine zwitterion + L-serine | intracellular | 2.7.8.29 | HS_1300 | -
MNXR56242_i: 1-Acyl-sn-glycero-3-phosphoethanolamine aldehydohydrolase | H2O + 1-acyl-sn-glycero-3-phosphoethanolamine <-> H(+) + sn-glycero-3-phosphoethanolamine zwitterion + fatty acid anion | intracellular | 3.1.1.5 | HS_0775 | -
MNXR5602_i: L-2-Lysophosphatidylethanolamine aldehydohydrolase | H2O + 2-acyl-sn-glycero-3-phosphoethanolamine <-> sn-glycero-3-phosphoethanolamine zwitterion + fatty acid anion | intracellular | 3.1.1.5 | HS_0775 | -
MNXR56382_i: R02744 | H2O + 2-acylglycerophosphocholine <-> H(+) + L-alpha-glycerophosphocholine + fatty acid anion | intracellular | 3.1.1.5 | HS_0775 or MetaCyc_GJ7V_807_MONOMER | -
MNXR54747_i: 1-Acyl-sn-glycero-3-phosphocholine acylhydrolase | H2O + 1-acylglycerophosphocholine <-> L-alpha-glycerophosphocholine + fatty acid anion | intracellular | 3.1.1.4, 3.1.1.5 | HS_0775 | -
MNXR2802_i: sn-Glycero-3-phosphocholine glycerophosphohydrolase | H2O + L-alpha-glycerophosphocholine <-> H(+) + sn-glycerol 3-phosphate(2-) + choline | intracellular | 3.1.4.2, 3.1.4.46 | HS_0510 | -
MNXR2438_i: sn-Glycerol-3-phosphate:NAD+ 2-oxidoreductase | H(+) + NADH(2-) + glycerone phosphate <-> sn-glycerol 3-phosphate(2-) + NAD(+) | intracellular | 1.1.1.261, 1.1.1.8, 1.1.1.94 | HS_0155 | -
MNXR2439_i: sn-Glycerol-3-phosphate:NADP+ 2-oxidoreductase | H(+) + NADPH + glycerone phosphate <-> NADP(+) + sn-glycerol 3-phosphate(2-) | intracellular | 1.1.1.261, 1.1.1.94 | HS_0155 or MetaCyc_GJ7V_160_MONOMER | -
MNXR55514_i: sn-Glycerol-3-phosphate:(acceptor) 2-oxidoreductase | H(+) + sn-glycerol 3-phosphate(2-) + FAD <-> H(+) + FADH2 + glycerone phosphate | intracellular | 1.1.5.3, 1.1.99.5 | HS_0512 or HS_0513 or HS_0514 | -
MNXR56093_i: Phosphatidylglycerophosphate phosphohydrolase | H2O + 3-(3-sn-phosphatidyl)-sn-glycerol 1-phosphate <-> sn-glycerol 3-phosphate(2-) + phosphate | intracellular | 3.1.3.27 | HS_0833 or HS_1042 or MetaCyc_GJ7V_866_MONOMER or MetaCyc_GJ7V_1081_MONOMER | -
MNXR1099_i: CDP-diacylglycerol:sn-glycerol-3-phosphate 3-phosphatidyltransferase | H(+) + CMP + 3-(3-sn-phosphatidyl)-sn-glycerol 1-phosphate <-> a CDP-diacylglycerol + sn-glycerol 3-phosphate(2-) | intracellular | 2.7.8.5 | HS_1153 or MetaCyc_GJ7V_1195_MONOMER | -
MNXR56304_i: Phsophatidyl-L-serine carboxy-lyase | H(+) + 3-sn-phosphatidyl-L-serine <-> CO(2) + sn-glycero-3-phosphoethanolamine zwitterion | intracellular | 4.1.1.65 | HS_1300 or MetaCyc_GJ7V_1355_MONOMER | -
MNXR1417_i: ATP:1,2-diacylglycerol 3-phosphotransferase | H(+) + a 1,2-diacylglycerol-3-phosphate + ADP <-> ATP + 1,2-diacyl-sn-glycerol | intracellular | 2.7.1.107 | HS_0096 or MetaCyc_GJ7V_100_MONOMER | -
MNXR4097_i: 1,2-diacyl-sn-glycerol 3-phosphate phosphohydrolase | 1,2-diacyl-sn-glycerol + phosphate <-> a 1,2-diacylglycerol-3-phosphate + H2O | intracellular | 3.1.3.4, 3.1.3.81 | HS_0096 | -
MNXR61271_i: CTP:1,2-diacyl-sn-glycerol 3-phosphotransferase | H(+) + a 1,2-diacylglycerol-3-phosphate + CDP <-> 1,2-diacyl-sn-glycerol + CTP(3-) | intracellular | 2.7.1.174 | HS_0096 | -